modelPP_HSA (edkerk/pcSecYeastSpecies): Reactions with no subsystem (part 14 of 129)
Organism: Komagataella phaffii GS115
18092 reactions and 849 genes.

reaction | equation | compartment | EC | gene rule | PMID
PAS_chr1-3_0161_ERNG_NG_sec_OSTC_complex: PAS_chr1-3_0161_GPI_G6_ERNG_NG_OSTC_complex ER N-glycosylation | (Glc)3(GlcNAc)2(Man)9(PP-Dol)1 + PAS_chr1-3_0161_GPI_G6 => Dolichyl phosphate + PAS_chr1-3_0161_GPI_G6_G3M9 | endoplasmic reticulum | - | - | -
PAS_chr1-3_0161_ERNG_FLI_NG_sec_Cwh41p_complex: PAS_chr1-3_0161_GPI_G6_ERNG_FLI_NG_Cwh41p_complex ER Glycan trimming I | H2O + PAS_chr1-3_0161_GPI_G6_G3M9 => D-Glucose + PAS_chr1-3_0161_GPI_G6_G2M9 | endoplasmic reticulum | - | - | -
PAS_chr1-3_0161_ERNG_FLII_NG_sec_Rot2p_complex: PAS_chr1-3_0161_GPI_G6_ERNG_FLII_NG_Rot2p_complex ER Glycan trimming II | H2O + PAS_chr1-3_0161_GPI_G6_G2M9 => D-Glucose + PAS_chr1-3_0161_GPI_G6_G1M9 | endoplasmic reticulum | - | - | -
PAS_chr1-3_0161_ERNG_FLIII_NG_sec_Rot2p_complex: PAS_chr1-3_0161_GPI_G6_ERNG_FLIII_NG_Rot2p_complex ER Glycan trimming III | H2O + PAS_chr1-3_0161_GPI_G6_G1M9 => D-Glucose + PAS_chr1-3_0161_GPI_G6_M9 | endoplasmic reticulum | - | - | -
PAS_chr1-3_0161_ERNG_FLIV_NG_sec_Mns1p_complex: PAS_chr1-3_0161_GPI_G6_ERNG_FLIV_NG_Mns1p_complex ER demanosylation I | H2O + PAS_chr1-3_0161_GPI_G6_M9 => D-Mannose + PAS_chr1-3_0161_GPI_G6_M8 | endoplasmic reticulum | - | - | -
PAS_chr1-3_0161_COPII_GPI_ERGL1C_sec_Sec12p_Sar1p_Sec23p_Sec24p_Emp24p_Erp1p_Erp2p_Erv25p_Bos1p_Bet1p_complex: PAS_chr1-3_0161_GPI_G6_M8_COPII_GPI_ERGL1C_sec_Sec12p_Sar1p_Sec23p_Sec24p_Emp24p_Erp1p_Erp2p_Erv25p_Bos1p_Bet1p_complex Pre budding complex forming for GPI-anchored proteins | H2O + GTP + PAS_chr1-3_0161_GPI_G6_M8 => Phosphate + H+ + GDP + PAS_chr1-3_0161_GPI_G6_M8_GPI_G1_COP | endoplasmic reticulum | - | - | -
PAS_chr1-3_0161_COPII_GPI_ERGL1C_sec_Sec12p_Sar1p_Shl23p_Lst1p_Emp24p_Erp1p_Erp2p_Erv25p_Bos1p_Bet1p_complex: PAS_chr1-3_0161_GPI_G6_M8_COPII_GPI_ERGL1C_sec_Sec12p_Sar1p_Shl23p_Lst1p_Emp24p_Erp1p_Erp2p_Erv25p_Bos1p_Bet1p_complex Pre budding complex forming for GPI-anchored proteins | H2O + GTP + PAS_chr1-3_0161_GPI_G6_M8 => Phosphate + H+ + GDP + PAS_chr1-3_0161_GPI_G6_M8_GPI_G1_COP | endoplasmic reticulum | - | - | -
PAS_chr1-3_0161_misfold_ERAD_sec_Kar2p_complex: PAS chr1-3 0161 GPI G6 M9 ERAD misfold sec Kar2p complex | 3 ATP + 3 H2O + PAS_chr1-3_0161_GPI_G6_M9 => 3 ADP + 3 Phosphate + 3 H+ + PAS_chr1-3_0161_GPI_G6_M9_misf | endoplasmic reticulum | - | - | -
PAS_chr1-3_0161_ERAD2B: PAS chr1-3 0161 GPI G6 M9 ERAD2B | PAS_chr1-3_0161_GPI_G6_M9_misf => PAS_chr1-3_0161_GPI_G6_M9_misf_G1 | endoplasmic reticulum | - | - | -
PAS_chr1-3_0161_ERAD3A_sec_Mns1p_complex: PAS_chr1-3_0161_GPI_G6_M9_ER demanosylation_s_ERAD3A_sec_Mns1p_complex | H2O + PAS_chr1-3_0161_GPI_G6_M9_misf_G1 => D-Mannose + PAS_chr1-3_0161_GPI_G6_M9_misf_G2 | endoplasmic reticulum | - | - | -
PAS_chr1-3_0161_ERAD4A_sec_Mnl1p_Pdi1p_complex: PAS_chr1-3_0161_GPI_G6_M9_ERNG_FL_NG_Htm1p_Pdi1P complex ER demanosylation | H2O + PAS_chr1-3_0161_GPI_G6_M9_misf_G2 => D-Mannose + PAS_chr1-3_0161_GPI_G6_M9_misf_G3 | endoplasmic reticulum | - | - | -
PAS_chr1-3_0161_ERAD5A: PAS chr1-3 0161 GPI G6 M9 GPImisfoldII | H2O + PAS_chr1-3_0161_GPI_G6_M9_misf_G3 => 6-O-2-O-alpha-D-mannosyl-(1-2)-{alpha-D-mannosyl-2-O-((2-aminoethyl)phosphoryl)-(1-2)-alpha-D-mannosyl-(1-6)-2-O-((2-aminoethyl)phosphoryl)-alpha-D-mannosyl-(1-4)-alpha-D-glucosaminyl}-O-inositol-P-ceramide C (C26) + PAS_chr1-3_0161_GPI_G6_M9_misf_G4 | endoplasmic reticulum | - | - | -
PAS_chr1-3_0209_GPIRIB_sec_GPIR_complex: PAS_chr1-3_0209_GPI_GPI transfer using sugar and lipid dispatched from misfolded GPI protein_GPIR_complex | 6-O-2-O-alpha-D-mannosyl-(1-2)-{alpha-D-mannosyl-2-O-((2-aminoethyl)phosphoryl)-(1-2)-alpha-D-mannosyl-(1-6)-2-O-((2-aminoethyl)phosphoryl)-alpha-D-mannosyl-(1-4)-alpha-D-glucosaminyl}-O-inositol-P-ceramide C (C26) + PAS_chr1-3_0209 => H2O + PAS_chr1-3_0209_GPI_G6 | endoplasmic reticulum | - | - | -
PAS_chr1-3_0209_misfold_ERAD_sec_Kar2p_complex: PAS chr1-3 0209 GPI G6 ERAD misfold sec Kar2p complex | 7 ATP + 7 H2O + PAS_chr1-3_0209_GPI_G6 => 7 ADP + 7 Phosphate + 7 H+ + PAS_chr1-3_0209_GPI_G6_misf | endoplasmic reticulum | - | - | -
PAS_chr1-3_0209_ERAD2B: PAS chr1-3 0209 GPI G6 ERAD2B | PAS_chr1-3_0209_GPI_G6_misf => PAS_chr1-3_0209_GPI_G6_misf_G1 | endoplasmic reticulum | - | - | -
PAS_chr1-3_0209_ERAD3B: PAS_chr1-3_0209_GPI_G6_ER no real function3 | PAS_chr1-3_0209_GPI_G6_misf_G1 => PAS_chr1-3_0209_GPI_G6_misf_G2 | endoplasmic reticulum | - | - | -
PAS_chr1-3_0209_ERAD4B: PAS_chr1-3_0209_GPI_G6_ER no real function4 | PAS_chr1-3_0209_GPI_G6_misf_G2 => PAS_chr1-3_0209_GPI_G6_misf_G3 | endoplasmic reticulum | - | - | -
PAS_chr1-3_0209_ERAD5A: PAS chr1-3 0209 GPI G6 GPImisfoldII | H2O + PAS_chr1-3_0209_GPI_G6_misf_G3 => 6-O-2-O-alpha-D-mannosyl-(1-2)-{alpha-D-mannosyl-2-O-((2-aminoethyl)phosphoryl)-(1-2)-alpha-D-mannosyl-(1-6)-2-O-((2-aminoethyl)phosphoryl)-alpha-D-mannosyl-(1-4)-alpha-D-glucosaminyl}-O-inositol-P-ceramide C (C26) + PAS_chr1-3_0209_GPI_G6_misf_G4 | endoplasmic reticulum | - | - | -
PAS_chr2-2_0350_GPIRIB_sec_GPIR_complex: PAS_chr2-2_0350_GPI_GPI transfer using sugar and lipid dispatched from misfolded GPI protein_GPIR_complex | 6-O-2-O-alpha-D-mannosyl-(1-2)-{alpha-D-mannosyl-2-O-((2-aminoethyl)phosphoryl)-(1-2)-alpha-D-mannosyl-(1-6)-2-O-((2-aminoethyl)phosphoryl)-alpha-D-mannosyl-(1-4)-alpha-D-glucosaminyl}-O-inositol-P-ceramide C (C26) + PAS_chr2-2_0350 => H2O + PAS_chr2-2_0350_GPI_G6 | endoplasmic reticulum | - | - | -
PAS_chr2-2_0350_OG_EROG_sec_Pmt2p_Pmt5p_Pmt1p_Pmt6p_Pmt4p_complex: PAS_chr2-2_0350_GPI_G6_OG_EROG_Pmt2p_Pmt5p_Pmt1p_Pmt6p_Pmt4p_complex ER O-glycosylation | Dolichyl phosphate D-mannose + PAS_chr2-2_0350_GPI_G6 => Dolichyl phosphate + PAS_chr2-2_0350_GPI_G6_OG_M1 | endoplasmic reticulum | - | - | -
PAS_chr2-2_0350_misfold_ERAD_sec_Kar2p_complex: PAS chr2-2 0350 GPI G6 OG M1 ERAD misfold sec Kar2p complex | 7 ATP + 7 H2O + PAS_chr2-2_0350_GPI_G6_OG_M1 => 7 ADP + 7 Phosphate + 7 H+ + PAS_chr2-2_0350_GPI_G6_OG_M1_misf | endoplasmic reticulum | - | - | -
PAS_chr2-2_0350_ERAD2B: PAS chr2-2 0350 GPI G6 OG M1 ERAD2B | PAS_chr2-2_0350_GPI_G6_OG_M1_misf => PAS_chr2-2_0350_GPI_G6_OG_M1_misf_G1 | endoplasmic reticulum | - | - | -
PAS_chr2-2_0350_ERAD3B: PAS_chr2-2_0350_GPI_G6_OG_M1_ER no real function3 | PAS_chr2-2_0350_GPI_G6_OG_M1_misf_G1 => PAS_chr2-2_0350_GPI_G6_OG_M1_misf_G2 | endoplasmic reticulum | - | - | -
PAS_chr2-2_0350_ERAD4B: PAS_chr2-2_0350_GPI_G6_OG_M1_ER no real function4 | PAS_chr2-2_0350_GPI_G6_OG_M1_misf_G2 => PAS_chr2-2_0350_GPI_G6_OG_M1_misf_G3 | endoplasmic reticulum | - | - | -
PAS_chr2-2_0350_ERAD5A: PAS chr2-2 0350 GPI G6 OG M1 GPImisfoldII | H2O + PAS_chr2-2_0350_GPI_G6_OG_M1_misf_G3 => 6-O-2-O-alpha-D-mannosyl-(1-2)-{alpha-D-mannosyl-2-O-((2-aminoethyl)phosphoryl)-(1-2)-alpha-D-mannosyl-(1-6)-2-O-((2-aminoethyl)phosphoryl)-alpha-D-mannosyl-(1-4)-alpha-D-glucosaminyl}-O-inositol-P-ceramide C (C26) + PAS_chr2-2_0350_GPI_G6_OG_M1_misf_G4 | endoplasmic reticulum | - | - | -
PAS_chr4_0261_GPIRIB_sec_GPIR_complex: PAS_chr4_0261_GPI_GPI transfer using sugar and lipid dispatched from misfolded GPI protein_GPIR_complex | 6-O-2-O-alpha-D-mannosyl-(1-2)-{alpha-D-mannosyl-2-O-((2-aminoethyl)phosphoryl)-(1-2)-alpha-D-mannosyl-(1-6)-2-O-((2-aminoethyl)phosphoryl)-alpha-D-mannosyl-(1-4)-alpha-D-glucosaminyl}-O-inositol-P-ceramide C (C26) + PAS_chr4_0261 => H2O + PAS_chr4_0261_GPI_G6 | endoplasmic reticulum | - | - | -
PAS_chr4_0261_ERNG_NG_sec_OSTC_complex: PAS_chr4_0261_GPI_G6_ERNG_NG_OSTC_complex ER N-glycosylation | (Glc)3(GlcNAc)2(Man)9(PP-Dol)1 + PAS_chr4_0261_GPI_G6 => Dolichyl phosphate + PAS_chr4_0261_GPI_G6_G3M9 | endoplasmic reticulum | - | - | -
PAS_chr4_0261_ERNG_FLI_NG_sec_Cwh41p_complex: PAS_chr4_0261_GPI_G6_ERNG_FLI_NG_Cwh41p_complex ER Glycan trimming I | H2O + PAS_chr4_0261_GPI_G6_G3M9 => D-Glucose + PAS_chr4_0261_GPI_G6_G2M9 | endoplasmic reticulum | - | - | -
PAS_chr4_0261_ERNG_FLII_NG_sec_Rot2p_complex: PAS_chr4_0261_GPI_G6_ERNG_FLII_NG_Rot2p_complex ER Glycan trimming II | H2O + PAS_chr4_0261_GPI_G6_G2M9 => D-Glucose + PAS_chr4_0261_GPI_G6_G1M9 | endoplasmic reticulum | - | - | -
PAS_chr4_0261_ERNG_FLIII_NG_sec_Rot2p_complex: PAS_chr4_0261_GPI_G6_ERNG_FLIII_NG_Rot2p_complex ER Glycan trimming III | H2O + PAS_chr4_0261_GPI_G6_G1M9 => D-Glucose + PAS_chr4_0261_GPI_G6_M9 | endoplasmic reticulum | - | - | -
PAS_chr4_0261_ERNG_FLIV_NG_sec_Mns1p_complex: PAS_chr4_0261_GPI_G6_ERNG_FLIV_NG_Mns1p_complex ER demanosylation I | H2O + PAS_chr4_0261_GPI_G6_M9 => D-Mannose + PAS_chr4_0261_GPI_G6_M8 | endoplasmic reticulum | - | - | -
PAS_chr4_0261_COPII_GPI_ERGL1C_sec_Sec12p_Sar1p_Sec23p_Sec24p_Emp24p_Erp1p_Erp2p_Erv25p_Bos1p_Bet1p_complex: PAS_chr4_0261_GPI_G6_M8_COPII_GPI_ERGL1C_sec_Sec12p_Sar1p_Sec23p_Sec24p_Emp24p_Erp1p_Erp2p_Erv25p_Bos1p_Bet1p_complex Pre budding complex forming for GPI-anchored proteins | H2O + GTP + PAS_chr4_0261_GPI_G6_M8 => Phosphate + H+ + GDP + PAS_chr4_0261_GPI_G6_M8_GPI_G1_COP | endoplasmic reticulum | - | - | -
PAS_chr4_0261_COPII_GPI_ERGL1C_sec_Sec12p_Sar1p_Shl23p_Lst1p_Emp24p_Erp1p_Erp2p_Erv25p_Bos1p_Bet1p_complex: PAS_chr4_0261_GPI_G6_M8_COPII_GPI_ERGL1C_sec_Sec12p_Sar1p_Shl23p_Lst1p_Emp24p_Erp1p_Erp2p_Erv25p_Bos1p_Bet1p_complex Pre budding complex forming for GPI-anchored proteins | H2O + GTP + PAS_chr4_0261_GPI_G6_M8 => Phosphate + H+ + GDP + PAS_chr4_0261_GPI_G6_M8_GPI_G1_COP | endoplasmic reticulum | - | - | -
PAS_chr4_0261_misfold_ERAD_sec_Kar2p_complex: PAS chr4 0261 GPI G6 M9 ERAD misfold sec Kar2p complex | 10 ATP + 10 H2O + PAS_chr4_0261_GPI_G6_M9 => 10 ADP + 10 Phosphate + 10 H+ + PAS_chr4_0261_GPI_G6_M9_misf | endoplasmic reticulum | - | - | -
PAS_chr4_0261_ERAD2B: PAS chr4 0261 GPI G6 M9 ERAD2B | PAS_chr4_0261_GPI_G6_M9_misf => PAS_chr4_0261_GPI_G6_M9_misf_G1 | endoplasmic reticulum | - | - | -
PAS_chr4_0261_ERAD3A_sec_Mns1p_complex: PAS_chr4_0261_GPI_G6_M9_ER demanosylation_s_ERAD3A_sec_Mns1p_complex | H2O + PAS_chr4_0261_GPI_G6_M9_misf_G1 => D-Mannose + PAS_chr4_0261_GPI_G6_M9_misf_G2 | endoplasmic reticulum | - | - | -
PAS_chr4_0261_ERAD4A_sec_Mnl1p_Pdi1p_complex: PAS_chr4_0261_GPI_G6_M9_ERNG_FL_NG_Htm1p_Pdi1P complex ER demanosylation | H2O + PAS_chr4_0261_GPI_G6_M9_misf_G2 => D-Mannose + PAS_chr4_0261_GPI_G6_M9_misf_G3 | endoplasmic reticulum | - | - | -
PAS_chr4_0261_ERAD5A: PAS chr4 0261 GPI G6 M9 GPImisfoldII | H2O + PAS_chr4_0261_GPI_G6_M9_misf_G3 => 6-O-2-O-alpha-D-mannosyl-(1-2)-{alpha-D-mannosyl-2-O-((2-aminoethyl)phosphoryl)-(1-2)-alpha-D-mannosyl-(1-6)-2-O-((2-aminoethyl)phosphoryl)-alpha-D-mannosyl-(1-4)-alpha-D-glucosaminyl}-O-inositol-P-ceramide C (C26) + PAS_chr4_0261_GPI_G6_M9_misf_G4 | endoplasmic reticulum | - | - | -
dummyER_GPIRIB_sec_GPIR_complex: dummyER_DSB_GPI_GPI transfer using sugar and lipid dispatched from misfolded GPI protein_GPIR_complex | 0.00866663 6-O-2-O-alpha-D-mannosyl-(1-2)-{alpha-D-mannosyl-2-O-((2-aminoethyl)phosphoryl)-(1-2)-alpha-D-mannosyl-(1-6)-2-O-((2-aminoethyl)phosphoryl)-alpha-D-mannosyl-(1-4)-alpha-D-glucosaminyl}-O-inositol-P-ceramide C (C26) + dummyER_DSB => 0.00866663 H2O + dummyER_DSB_GPI_G6 | endoplasmic reticulum | - | - | -
dummyER_OG_EROG_sec_Pmt2p_Pmt5p_Pmt1p_Pmt6p_Pmt4p_complex: dummyER_DSB_GPI_G6_OG_EROG_Pmt2p_Pmt5p_Pmt1p_Pmt6p_Pmt4p_complex ER O-glycosylation | 0.0544877 Dolichyl phosphate D-mannose + dummyER_DSB_GPI_G6 => 0.0544877 Dolichyl phosphate + dummyER_DSB_GPI_G6_OG_M1 | endoplasmic reticulum | - | - | -
DOLPHer: dolichyl-phosphate phosphohydrolase | H2O + Dolichyl phosphate => Phosphate + Dolichol | endoplasmic reticulum | - | - | -
H6MTer_no_2_rvs: Phosphatidylinositol glycan | Dolichyl phosphate + H+ + G00140 => Dolichyl phosphate D-mannose + G00149 | endoplasmic reticulum | - | PAS_chr3_0882 | -
dolpmmer_no_1_fwd: Dolichyl-phosphate-mannose--protein mannosyltransferase, endoplasmic reticular | Dolichyl phosphate D-mannose => Dolichyl phosphate + H+ + Mannan | endoplasmic reticulum | - | PAS_chr2-1_0212 | -
H6MTer_no_3_rvs: Phosphatidylinositol glycan | Dolichyl phosphate + H+ + G00140 => Dolichyl phosphate D-mannose + G00149 | endoplasmic reticulum | - | PAS_chr3_0620 | -
dolpmmer_no_2_fwd: Dolichyl-phosphate-mannose--protein mannosyltransferase, endoplasmic reticular | Dolichyl phosphate D-mannose => Dolichyl phosphate + H+ + Mannan | endoplasmic reticulum | - | PAS_chr4_0777 | -
H6MTer_no_4_rvs: Phosphatidylinositol glycan | Dolichyl phosphate + H+ + G00140 => Dolichyl phosphate D-mannose + G00149 | endoplasmic reticulum | - | PAS_chr3_0999 | -
dolpmmer_no_3_fwd: Dolichyl-phosphate-mannose--protein mannosyltransferase, endoplasmic reticular | Dolichyl phosphate D-mannose => Dolichyl phosphate + H+ + Mannan | endoplasmic reticulum | - | PAS_chr2-1_0256 | -
H6MTer_no_5_rvs: Phosphatidylinositol glycan | Dolichyl phosphate + H+ + G00140 => Dolichyl phosphate D-mannose + G00149 | endoplasmic reticulum | - | PAS_chr3_0386 | -
BMTer_no_1_fwd: Phosphatidylinositol glycan | Dolichyl phosphate D-mannose + G00148 => Dolichyl phosphate + G00149 | endoplasmic reticulum | - | PAS_chr3_0929 | -
H6MTer_no_6_rvs: Phosphatidylinositol glycan | Dolichyl phosphate + H+ + G00140 => Dolichyl phosphate D-mannose + G00149 | endoplasmic reticulum | - | PAS_chr2-2_0036 | -
BMTer_no_2_fwd: Phosphatidylinositol glycan | Dolichyl phosphate D-mannose + G00148 => Dolichyl phosphate + G00149 | endoplasmic reticulum | - | PAS_chr3_0882 | -
H6MTer_no_7_rvs: Phosphatidylinositol glycan | Dolichyl phosphate + H+ + G00140 => Dolichyl phosphate D-mannose + G00149 | endoplasmic reticulum | - | PAS_chr2-2_0125 | -
BMTer_no_3_fwd: Phosphatidylinositol glycan | Dolichyl phosphate D-mannose + G00148 => Dolichyl phosphate + G00149 | endoplasmic reticulum | - | PAS_chr3_0620 | -
H6MTer_no_8_rvs: Phosphatidylinositol glycan | Dolichyl phosphate + H+ + G00140 => Dolichyl phosphate D-mannose + G00149 | endoplasmic reticulum | - | PAS_chr2-2_0039 | -
BMTer_no_4_fwd: Phosphatidylinositol glycan | Dolichyl phosphate D-mannose + G00148 => Dolichyl phosphate + G00149 | endoplasmic reticulum | - | PAS_chr3_0999 | -
H6MTer_no_9_rvs: Phosphatidylinositol glycan | Dolichyl phosphate + H+ + G00140 => Dolichyl phosphate D-mannose + G00149 | endoplasmic reticulum | - | PAS_chr4_0471 | -
BMTer_no_5_fwd: Phosphatidylinositol glycan | Dolichyl phosphate D-mannose + G00148 => Dolichyl phosphate + G00149 | endoplasmic reticulum | - | PAS_chr3_0386 | -
H6MTer_no_10_rvs: Phosphatidylinositol glycan | Dolichyl phosphate + H+ + G00140 => Dolichyl phosphate D-mannose + G00149 | endoplasmic reticulum | - | PAS_chr4_0451 | -
BMTer_no_6_fwd: Phosphatidylinositol glycan | Dolichyl phosphate D-mannose + G00148 => Dolichyl phosphate + G00149 | endoplasmic reticulum | - | PAS_chr2-2_0036 | -
H6MTer_no_11_rvs: Phosphatidylinositol glycan | Dolichyl phosphate + H+ + G00140 => Dolichyl phosphate D-mannose + G00149 | endoplasmic reticulum | - | PAS_chr2-1_0549 | -
BMTer_no_7_fwd: Phosphatidylinositol glycan | Dolichyl phosphate D-mannose + G00148 => Dolichyl phosphate + G00149 | endoplasmic reticulum | - | PAS_chr2-2_0125 | -
H6MTer_no_12_rvs: Phosphatidylinositol glycan | Dolichyl phosphate + H+ + G00140 => Dolichyl phosphate D-mannose + G00149 | endoplasmic reticulum | - | PAS_chr4_0450 | -
BMTer_no_8_fwd: Phosphatidylinositol glycan | Dolichyl phosphate D-mannose + G00148 => Dolichyl phosphate + G00149 | endoplasmic reticulum | - | PAS_chr2-2_0039 | -
H6MTer_no_13_rvs: Phosphatidylinositol glycan | Dolichyl phosphate + H+ + G00140 => Dolichyl phosphate D-mannose + G00149 | endoplasmic reticulum | - | PAS_chr1-4_0696 | -
BMTer_no_9_fwd: Phosphatidylinositol glycan | Dolichyl phosphate D-mannose + G00148 => Dolichyl phosphate + G00149 | endoplasmic reticulum | - | PAS_chr4_0471 | -
H6MTer_no_14_rvs: Phosphatidylinositol glycan | Dolichyl phosphate + H+ + G00140 => Dolichyl phosphate D-mannose + G00149 | endoplasmic reticulum | - | PAS_chr1-4_0475 | -
BMTer_no_10_fwd: Phosphatidylinositol glycan | Dolichyl phosphate D-mannose + G00148 => Dolichyl phosphate + G00149 | endoplasmic reticulum | - | PAS_chr4_0451 | -
H6MTer_no_15_rvs: Phosphatidylinositol glycan | Dolichyl phosphate + H+ + G00140 => Dolichyl phosphate D-mannose + G00149 | endoplasmic reticulum | - | PAS_chr1-4_0417 | -
BMTer_no_11_fwd: Phosphatidylinositol glycan | Dolichyl phosphate D-mannose + G00148 => Dolichyl phosphate + G00149 | endoplasmic reticulum | - | PAS_chr2-1_0549 | -
OGLYCOS_no_1_rvs: dolichyl-phosphate-mannose-protein mannosyltransferase | Dolichyl phosphate + H+ + (Man)1 (Ser/Thr)1 => Dolichyl phosphate D-mannose | endoplasmic reticulum | - | PAS_chr2-1_0256 | -
BMTer_no_12_fwd: Phosphatidylinositol glycan | Dolichyl phosphate D-mannose + G00148 => Dolichyl phosphate + G00149 | endoplasmic reticulum | - | PAS_chr4_0450 | -
OGLYCOS_no_2_rvs: dolichyl-phosphate-mannose-protein mannosyltransferase | Dolichyl phosphate + H+ + (Man)1 (Ser/Thr)1 => Dolichyl phosphate D-mannose | endoplasmic reticulum | - | PAS_chr2-1_0212 | -
BMTer_no_13_fwd: Phosphatidylinositol glycan | Dolichyl phosphate D-mannose + G00148 => Dolichyl phosphate + G00149 | endoplasmic reticulum | - | PAS_chr1-4_0696 | -
OGLYCOS_no_3_rvs: dolichyl-phosphate-mannose-protein mannosyltransferase | Dolichyl phosphate + H+ + (Man)1 (Ser/Thr)1 => Dolichyl phosphate D-mannose | endoplasmic reticulum | - | PAS_chr4_0777 | -
BMTer_no_14_fwd: Phosphatidylinositol glycan | Dolichyl phosphate D-mannose + G00148 => Dolichyl phosphate + G00149 | endoplasmic reticulum | - | PAS_chr1-4_0475 | -
OGLYCOS_no_4_rvs: dolichyl-phosphate-mannose-protein mannosyltransferase | Dolichyl phosphate + H+ + (Man)1 (Ser/Thr)1 => Dolichyl phosphate D-mannose | endoplasmic reticulum | - | PAS_chr1-1_0286 | -
BMTer_no_15_fwd: Phosphatidylinositol glycan | Dolichyl phosphate D-mannose + G00148 => Dolichyl phosphate + G00149 | endoplasmic reticulum | - | PAS_chr1-4_0417 | -
H6ET3er_no_1_fwd: H6 phosphoethanolaminyl transferase, endoplasmic reticulum | phosphatidylethanolamine, yeast-specific + G00149 => 1,2-Diacylglycerol, yeast-specific + G13044 | endoplasmic reticulum | - | PAS_chr1-4_0381 | -
H6ET3er_no_2_fwd: H6 phosphoethanolaminyl transferase, endoplasmic reticulum | phosphatidylethanolamine, yeast-specific + G00149 => 1,2-Diacylglycerol, yeast-specific + G13044 | endoplasmic reticulum | - | PAS_chr4_0652 | -
H6MTer_no_1_fwd: Phosphatidylinositol glycan | Dolichyl phosphate D-mannose + G00149 => Dolichyl phosphate + H+ + G00140 | endoplasmic reticulum | - | PAS_chr3_0929 | -
M4CET3er_no_1_fwd: M4C phosphoethanolaminyl transferase, endoplasmic reticulum | phosphatidylethanolamine, yeast-specific + G00140 => 1,2-Diacylglycerol, yeast-specific + (GlcN)1 (Ino(acyl)-P)1 (Man)4 (EtN)2 (P)2 | endoplasmic reticulum | - | PAS_chr1-4_0381 | -
H6MTer_no_2_fwd: Phosphatidylinositol glycan | Dolichyl phosphate D-mannose + G00149 => Dolichyl phosphate + H+ + G00140 | endoplasmic reticulum | - | PAS_chr3_0882 | -
H6MTer_no_3_fwd: Phosphatidylinositol glycan | Dolichyl phosphate D-mannose + G00149 => Dolichyl phosphate + H+ + G00140 | endoplasmic reticulum | - | PAS_chr3_0620 | -
H6MTer_no_4_fwd: Phosphatidylinositol glycan | Dolichyl phosphate D-mannose + G00149 => Dolichyl phosphate + H+ + G00140 | endoplasmic reticulum | - | PAS_chr3_0999 | -
H6MTer_no_5_fwd: Phosphatidylinositol glycan | Dolichyl phosphate D-mannose + G00149 => Dolichyl phosphate + H+ + G00140 | endoplasmic reticulum | - | PAS_chr3_0386 | -
H6MTer_no_6_fwd: Phosphatidylinositol glycan | Dolichyl phosphate D-mannose + G00149 => Dolichyl phosphate + H+ + G00140 | endoplasmic reticulum | - | PAS_chr2-2_0036 | -
H6MTer_no_7_fwd: Phosphatidylinositol glycan | Dolichyl phosphate D-mannose + G00149 => Dolichyl phosphate + H+ + G00140 | endoplasmic reticulum | - | PAS_chr2-2_0125 | -
H6MTer_no_8_fwd: Phosphatidylinositol glycan | Dolichyl phosphate D-mannose + G00149 => Dolichyl phosphate + H+ + G00140 | endoplasmic reticulum | - | PAS_chr2-2_0039 | -
H6MTer_no_9_fwd: Phosphatidylinositol glycan | Dolichyl phosphate D-mannose + G00149 => Dolichyl phosphate + H+ + G00140 | endoplasmic reticulum | - | PAS_chr4_0471 | -
H6MTer_no_10_fwd: Phosphatidylinositol glycan | Dolichyl phosphate D-mannose + G00149 => Dolichyl phosphate + H+ + G00140 | endoplasmic reticulum | - | PAS_chr4_0451 | -
H6MTer_no_11_fwd: Phosphatidylinositol glycan | Dolichyl phosphate D-mannose + G00149 => Dolichyl phosphate + H+ + G00140 | endoplasmic reticulum | - | PAS_chr2-1_0549 | -
H6MTer_no_12_fwd: Phosphatidylinositol glycan | Dolichyl phosphate D-mannose + G00149 => Dolichyl phosphate + H+ + G00140 | endoplasmic reticulum | - | PAS_chr4_0450 | -
H6MTer_no_13_fwd: Phosphatidylinositol glycan | Dolichyl phosphate D-mannose + G00149 => Dolichyl phosphate + H+ + G00140 | endoplasmic reticulum | - | PAS_chr1-4_0696 | -
H6MTer_no_14_fwd: Phosphatidylinositol glycan | Dolichyl phosphate D-mannose + G00149 => Dolichyl phosphate + H+ + G00140 | endoplasmic reticulum | - | PAS_chr1-4_0475 | -
H6MTer_no_15_fwd: Phosphatidylinositol glycan | Dolichyl phosphate D-mannose + G00149 => Dolichyl phosphate + H+ + G00140 | endoplasmic reticulum | - | PAS_chr1-4_0417 | -
DOLPMT1_no_1_fwd: ALG3 | Dolichyl phosphate D-mannose + (alpha-D-Mannosyl)4-beta-D-mannosyl-diacetylchitobiosyldiphosphodolichol => Dolichyl phosphate + H+ + (GlcNAc)2(Man)6(PP-Dol)1 | endoplasmic reticulum | - | PAS_chr4_0712 | -
DOLPMT2_no_1_fwd: ALG9 | Dolichyl phosphate D-mannose + (GlcNAc)2(Man)6(PP-Dol)1 => Dolichyl phosphate + H+ + (GlcNAc)2(Man)7(PP-Dol)1 | endoplasmic reticulum | - | PAS_chr2-2_0036 | -
DOLPMT3_no_1_fwd: ALG12 | Dolichyl phosphate D-mannose + (GlcNAc)2(Man)7(PP-Dol)1 => Dolichyl phosphate + H+ + (GlcNAc)2(Man)8(PP-Dol)1 | endoplasmic reticulum | - | PAS_chr4_0544 | -
DOLPMT4_no_1_fwd: ALG9 | Dolichyl phosphate D-mannose + (GlcNAc)2(Man)8(PP-Dol)1 => Dolichyl phosphate + H+ + (GlcNAc)2(Man)9(PP-Dol)1 | endoplasmic reticulum | - | PAS_chr2-2_0036 | -
DOLPGT1_no_1_fwd: ALG6 | Dolichyl beta-D-glucosyl phosphate + (GlcNAc)2(Man)9(PP-Dol)1 => Dolichyl phosphate + H+ + (Glc)1(GlcNAc)2(Man)9(PP-Dol)1 | endoplasmic reticulum | - | PAS_chr2-1_0549 | -
DOLPGT2_no_1_fwd: ALG8 | Dolichyl beta-D-glucosyl phosphate + (Glc)1(GlcNAc)2(Man)9(PP-Dol)1 => Dolichyl phosphate + H+ + (Glc)2(GlcNAc)2(Man)9(PP-Dol)1 | endoplasmic reticulum | - | PAS_chr3_0999 | -
DOLPGT3_no_1_fwd: ALG10 | Dolichyl beta-D-glucosyl phosphate + (Glc)2(GlcNAc)2(Man)9(PP-Dol)1 => Dolichyl phosphate + H+ + (Glc)3(GlcNAc)2(Man)9(PP-Dol)1 | endoplasmic reticulum | - | PAS_chr1-4_0475 | -
DOLASNT_no_1_fwd: STT | (Glc)3(GlcNAc)2(Man)9(PP-Dol)1 => Dolichyl diphosphate + (Glc)3(GlcNAc)2(Man)9(Asn)1 | endoplasmic reticulum | - | PAS_chr1-4_0685 and PAS_chr2-1_0423 and PAS_chr1-3_0248 and PAS_chr2-2_0346 and PAS_chr3_0741 and PAS_chr3_1142 and PAS_chr4_0610 | -
DOLPPP_no_1_fwd: Dolichyl-diphosphate phosphohydrolase | H2O + Dolichyl diphosphate => Phosphate + Dolichyl phosphate + H+ | endoplasmic reticulum | - | PAS_chr4_0264 | -
MG1er_no_1_fwd: mannosyl-oligosaccharide glucosidase, endoplasmic reticulum | H2O + (Glc)3(GlcNAc)2(Man)9(Asn)1 => D-Glucose + (Glc)2(GlcNAc)2(Man)9(Asn)1 | endoplasmic reticulum | - | PAS_chr1-1_0215 | -
MG2er_no_1_fwd: mannosyl-oligosaccharide glucosidase, endoplasmic reticulum | H2O + (Glc)2(GlcNAc)2(Man)9(Asn)1 => D-Glucose + (Glc)1(GlcNAc)2(Man)9(Asn)1 | endoplasmic reticulum | - | PAS_chr2-1_0778 | -
MG3er_no_1_fwd: mannosyl-oligosaccharide glucosidase, endoplasmic reticulum | H2O + (Glc)1(GlcNAc)2(Man)9(Asn)1 => D-Glucose + (GlcNAc)2(Man)9(Asn)1 | endoplasmic reticulum | - | PAS_chr2-1_0778 | -
MM8Ber_no_1_fwd: mannosyl-oligosaccharide 1,2-alpha-mannosidase, endoplasmic reticulum | H2O + (GlcNAc)2(Man)9(Asn)1 => D-Mannose + G10694 | endoplasmic reticulum | - | PAS_chr2-1_0753 | -
MM8Ber_no_2_fwd: mannosyl-oligosaccharide 1,2-alpha-mannosidase, endoplasmic reticulum | H2O + (GlcNAc)2(Man)9(Asn)1 => D-Mannose + G10694 | endoplasmic reticulum | - | PAS_chr3_0891 | -
PAS_FragB_0040_ERNG_NG_sec_OSTC_complex: PAS_FragB_0040_OG_M1_ERNG_NG_OSTC_complex ER N-glycosylation | (Glc)3(GlcNAc)2(Man)9(PP-Dol)1 + PAS_FragB_0040_OG_M1 => Dolichyl phosphate + PAS_FragB_0040_OG_M1_G3M9 | endoplasmic reticulum | - | - | -
PAS_FragB_0040_ERNG_FLI_NG_sec_Cwh41p_complex: PAS_FragB_0040_OG_M1_ERNG_FLI_NG_Cwh41p_complex ER Glycan trimming I | H2O + PAS_FragB_0040_OG_M1_G3M9 => D-Glucose + PAS_FragB_0040_OG_M1_G2M9 | endoplasmic reticulum | - | - | -
PAS_FragB_0040_ERNG_FLII_NG_sec_Rot2p_complex: PAS_FragB_0040_OG_M1_ERNG_FLII_NG_Rot2p_complex ER Glycan trimming II | H2O + PAS_FragB_0040_OG_M1_G2M9 => D-Glucose + PAS_FragB_0040_OG_M1_G1M9 | endoplasmic reticulum | - | - | -
PAS_FragB_0040_ERNG_FLIII_NG_sec_Rot2p_complex: PAS_FragB_0040_OG_M1_ERNG_FLIII_NG_Rot2p_complex ER Glycan trimming III | H2O + PAS_FragB_0040_OG_M1_G1M9 => D-Glucose + PAS_FragB_0040_OG_M1_M9 | endoplasmic reticulum | - | - | -
PAS_FragB_0040_ERNG_FLIV_NG_sec_Mns1p_complex: PAS_FragB_0040_OG_M1_ERNG_FLIV_NG_Mns1p_complex ER demanosylation I | H2O + PAS_FragB_0040_OG_M1_M9 => D-Mannose + PAS_FragB_0040_OG_M1_M8 | endoplasmic reticulum | - | - | -
PAS_FragB_0040_COPII_normal_ERGL1A_sec_Sec12p_Sar1p_Sec23p_Sec24p_Erv29p_Bet1p_Bos1p_complex: PAS_FragB_0040_OG_M1_M8_s_COPII_normal_ERGL1A_sec_Sec12p_Sar1p_Sec23p_Sec24p_Erv29p_Bet1p_Bos1p_complex Pre budding complex forming for soluble proteins | H2O + GTP + PAS_FragB_0040_OG_M1_M8 => Phosphate + H+ + GDP + PAS_FragB_0040_OG_M1_M8_COP_coated | endoplasmic reticulum | - | - | -
PAS_FragB_0040_COPII_normal_ERGL1A_sec_Sec12p_Sar1p_Shl23p_Lst1p_Erv29p_Bet1p_Bos1p_complex: PAS_FragB_0040_OG_M1_M8_s_COPII_normal_ERGL1A_sec_Sec12p_Sar1p_Shl23p_Lst1p_Erv29p_Bet1p_Bos1p_complex Pre budding complex forming for soluble proteins | H2O + GTP + PAS_FragB_0040_OG_M1_M8 => Phosphate + H+ + GDP + PAS_FragB_0040_OG_M1_M8_COP_coated | endoplasmic reticulum | - | - | -
PAS_FragB_0040_misfold_ERAD_sec_Kar2p_complex: PAS FragB 0040 OG M1 M9 ERAD misfold sec Kar2p complex | 14 ATP + 14 H2O + PAS_FragB_0040_OG_M1_M9 => 14 ADP + 14 Phosphate + 14 H+ + PAS_FragB_0040_OG_M1_M9_misf | endoplasmic reticulum | - | - | -
PAS_FragB_0040_ERAD2B: PAS FragB 0040 OG M1 M9 ERAD2B | PAS_FragB_0040_OG_M1_M9_misf => PAS_FragB_0040_OG_M1_M9_misf_G1 | endoplasmic reticulum | - | - | -
PAS_FragB_0040_ERAD3A_sec_Mns1p_complex: PAS_FragB_0040_OG_M1_M9_ER demanosylation_s_ERAD3A_sec_Mns1p_complex | H2O + PAS_FragB_0040_OG_M1_M9_misf_G1 => D-Mannose + PAS_FragB_0040_OG_M1_M9_misf_G2 | endoplasmic reticulum | - | - | -
PAS_FragB_0040_ERAD4A_sec_Mnl1p_Pdi1p_complex: PAS_FragB_0040_OG_M1_M9_ERNG_FL_NG_Htm1p_Pdi1P complex ER demanosylation | H2O + PAS_FragB_0040_OG_M1_M9_misf_G2 => D-Mannose + PAS_FragB_0040_OG_M1_M9_misf_G3 | endoplasmic reticulum | - | - | -
PAS_FragB_0040_ERAD5B: PAS FragB 0040 OG M1 M9 GPImisfoldII | PAS_FragB_0040_OG_M1_M9_misf_G3 => PAS_FragB_0040_OG_M1_M9_misf_G4 | endoplasmic reticulum | - | - | -
PAS_FragB_0040_ERADL_sec_Ubc6p_Ubc7p_Yos9p_Hrd1p_Hrd3p_Der1p_Usa1p_complex: PAS_FragB_0040_OG_M1_M9_Survaliancecplx formation of misfoled protein_Yos9p_Hrd3p_Hrd1p_Usa1p_Der1p | PAS_FragB_0040_OG_M1_M9_misf_G4 => PAS_FragB_0040_OG_M1_M9_misf_G5 | endoplasmic reticulum | - | - | -
PAS_FragB_0040_cycle_accumulation: PAS FragB 0040 OG M1 M9 cycle accumulation | PAS_FragB_0040_OG_M1_M9_misf => PAS_FragB_0040_OG_M1_M9_misf2 | endoplasmic reticulum | - | - | -
PAS_FragB_0040_cycle_accumulation_sec_acc_Kar2p_complex: PAS FragB 0040 OG M1 M9 cycle accumulation sec acc kar2p complex | 140 ATP + 140 H2O + PAS_FragB_0040_OG_M1_M9_misf2 => 140 ADP + 140 Phosphate + 140 H+ + PAS_FragB_0040_OG_M1_M9_misfolding_acc | endoplasmic reticulum | - | - | -
PAS_c034_0037_ERNG_NG_sec_OSTC_complex: PAS_c034_0037_ERNG_NG_OSTC_complex ER N-glycosylation | 2 (Glc)3(GlcNAc)2(Man)9(PP-Dol)1 + PAS_c034_0037 => 2 Dolichyl phosphate + PAS_c034_0037_G3M9 | endoplasmic reticulum | - | - | -
PAS_c034_0037_ERNG_FLI_NG_sec_Cwh41p_complex: PAS_c034_0037_ERNG_FLI_NG_Cwh41p_complex ER Glycan trimming I | 2 H2O + PAS_c034_0037_G3M9 => 2 D-Glucose + PAS_c034_0037_G2M9 | endoplasmic reticulum | - | - | -
PAS_c034_0037_ERNG_FLII_NG_sec_Rot2p_complex: PAS_c034_0037_ERNG_FLII_NG_Rot2p_complex ER Glycan trimming II | 2 H2O + PAS_c034_0037_G2M9 => 2 D-Glucose + PAS_c034_0037_G1M9 | endoplasmic reticulum | - | - | -
PAS_c034_0037_ERNG_FLIII_NG_sec_Rot2p_complex: PAS_c034_0037_ERNG_FLIII_NG_Rot2p_complex ER Glycan trimming III | 2 H2O + PAS_c034_0037_G1M9 => 2 D-Glucose + PAS_c034_0037_M9 | endoplasmic reticulum | - | - | -
PAS_c034_0037_ERNG_FLIV_NG_sec_Mns1p_complex: PAS_c034_0037_ERNG_FLIV_NG_Mns1p_complex ER demanosylation I | 2 H2O + PAS_c034_0037_M9 => 2 D-Mannose + PAS_c034_0037_M8 | endoplasmic reticulum | - | - | -
PAS_c034_0037_COPII_TransM_ERGL1B_sec_Sec12p_Sar1p_Sec23p_Sec24p_Bet1p_Bos1p_complex: PAS_c034_0037_M8_COPII_TransM_ERGL1B_sec_Sec12p_Sar1p_Sec23p_Sec24p_Bet1p_Bos1p_complex Pre budding complex forming for soluble proteins | H2O + GTP + PAS_c034_0037_M8 => Phosphate + H+ + GDP + PAS_c034_0037_M8_COP_coated | endoplasmic reticulum | - | - | -
PAS_c034_0037_COPII_TransM_ERGL1B_sec_Sec12p_Sar1p_Shl23p_Lst1p_Bet1p_Bos1p_complex: PAS_c034_0037_M8_COPII_TransM_ERGL1B_sec_Sec12p_Sar1p_Shl23p_Lst1p_Bet1p_Bos1p_complex Pre budding complex forming for soluble proteins | H2O + GTP + PAS_c034_0037_M8 => Phosphate + H+ + GDP + PAS_c034_0037_M8_COP_coated | endoplasmic reticulum | - | - | -
PAS_c034_0037_misfold_ERAD_sec_Kar2p_complex: PAS c034 0037 M9 ERAD misfold sec Kar2p complex | 10 ATP + 10 H2O + PAS_c034_0037_M9 => 10 ADP + 10 Phosphate + 10 H+ + PAS_c034_0037_M9_misf | endoplasmic reticulum | - | - | -
PAS_c034_0037_ERAD2B: PAS c034 0037 M9 ERAD2B | PAS_c034_0037_M9_misf => PAS_c034_0037_M9_misf_G1 | endoplasmic reticulum | - | - | -
PAS_c034_0037_ERAD3A_sec_Mns1p_complex: PAS_c034_0037_M9_ER demanosylation_s_ERAD3A_sec_Mns1p_complex | 2 H2O + PAS_c034_0037_M9_misf_G1 => 2 D-Mannose + PAS_c034_0037_M9_misf_G2 | endoplasmic reticulum | - | - | -
PAS_c034_0037_ERAD4A_sec_Mnl1p_Pdi1p_complex: PAS_c034_0037_M9_ERNG_FL_NG_Htm1p_Pdi1P complex ER demanosylation | 2 H2O + PAS_c034_0037_M9_misf_G2 => 2 D-Mannose + PAS_c034_0037_M9_misf_G3 | endoplasmic reticulum | - | - | -
PAS_c034_0037_ERAD5B: PAS c034 0037 M9 GPImisfoldII | PAS_c034_0037_M9_misf_G3 => PAS_c034_0037_M9_misf_G4 | endoplasmic reticulum | - | - | -
PAS_c034_0037_ERADM_sec_Ubc6p_Ubc7p_Hrd1p_Hrd3p_Der1p_complex: PAS c034 0037 M9 sec Ubc6p Ubc7p Hrd1p Hrd3p Der1p complex | PAS_c034_0037_M9_misf_G4 => PAS_c034_0037_M9_misf_G5 | endoplasmic reticulum | - | - | -
PAS_c034_0037_ERADM2_sec_Ubc6p_Ubc7p_Doa10p_complex: PAS c034 0037 M9 ERADM2 sec Ubc6p Ubc7p Doa10p complex | PAS_c034_0037_M9_misf_G4 => PAS_c034_0037_M9_misf_G5 | endoplasmic reticulum | - | - | -
PAS_c034_0037_cycle_accumulation: PAS c034 0037 M9 cycle accumulation | PAS_c034_0037_M9_misf => PAS_c034_0037_M9_misf2 | endoplasmic reticulum | - | - | -
PAS_c034_0037_cycle_accumulation_sec_acc_Kar2p_complex: PAS c034 0037 M9 cycle accumulation sec acc kar2p complex | 100 ATP + 100 H2O + PAS_c034_0037_M9_misf2 => 100 ADP + 100 Phosphate + 100 H+ + PAS_c034_0037_M9_misfolding_acc | endoplasmic reticulum | - | - | -
PAS_c121_0002_ERNG_NG_sec_OSTC_complex: PAS_c121_0002_ERNG_NG_OSTC_complex ER N-glycosylation | (Glc)3(GlcNAc)2(Man)9(PP-Dol)1 + PAS_c121_0002 => Dolichyl phosphate + PAS_c121_0002_G3M9 | endoplasmic reticulum | - | - | -
PAS_c121_0002_ERNG_FLI_NG_sec_Cwh41p_complex: PAS_c121_0002_ERNG_FLI_NG_Cwh41p_complex ER Glycan trimming I | H2O + PAS_c121_0002_G3M9 => D-Glucose + PAS_c121_0002_G2M9 | endoplasmic reticulum | - | - | -
PAS_c121_0002_ERNG_FLII_NG_sec_Rot2p_complex: PAS_c121_0002_ERNG_FLII_NG_Rot2p_complex ER Glycan trimming II | H2O + PAS_c121_0002_G2M9 => D-Glucose + PAS_c121_0002_G1M9 | endoplasmic reticulum | - | - | -
PAS_c121_0002_ERNG_FLIII_NG_sec_Rot2p_complex: PAS_c121_0002_ERNG_FLIII_NG_Rot2p_complex ER Glycan trimming III | H2O + PAS_c121_0002_G1M9 => D-Glucose + PAS_c121_0002_M9 | endoplasmic reticulum | - | - | -
PAS_c121_0002_ERNG_FLIV_NG_sec_Mns1p_complex: PAS_c121_0002_ERNG_FLIV_NG_Mns1p_complex ER demanosylation I | H2O + PAS_c121_0002_M9 => D-Mannose + PAS_c121_0002_M8 | endoplasmic reticulum | - | - | -
PAS_c121_0002_COPII_TransM_ERGL1B_sec_Sec12p_Sar1p_Sec23p_Sec24p_Bet1p_Bos1p_complex: PAS_c121_0002_M8_COPII_TransM_ERGL1B_sec_Sec12p_Sar1p_Sec23p_Sec24p_Bet1p_Bos1p_complex Pre budding complex forming for soluble proteins | H2O + GTP + PAS_c121_0002_M8 => Phosphate + H+ + GDP + PAS_c121_0002_M8_COP_coated | endoplasmic reticulum | - | - | -
PAS_c121_0002_COPII_TransM_ERGL1B_sec_Sec12p_Sar1p_Shl23p_Lst1p_Bet1p_Bos1p_complex: PAS_c121_0002_M8_COPII_TransM_ERGL1B_sec_Sec12p_Sar1p_Shl23p_Lst1p_Bet1p_Bos1p_complex Pre budding complex forming for soluble proteins | H2O + GTP + PAS_c121_0002_M8 => Phosphate + H+ + GDP + PAS_c121_0002_M8_COP_coated | endoplasmic reticulum | - | - | -
PAS_c121_0002_misfold_ERAD_sec_Kar2p_complex: PAS c121 0002 M9 ERAD misfold sec Kar2p complex | 12 ATP + 12 H2O + PAS_c121_0002_M9 => 12 ADP + 12 Phosphate + 12 H+ + PAS_c121_0002_M9_misf | endoplasmic reticulum | - | - | -
PAS_c121_0002_ERAD2B: PAS c121 0002 M9 ERAD2B | PAS_c121_0002_M9_misf => PAS_c121_0002_M9_misf_G1 | endoplasmic reticulum | - | - | -
PAS_c121_0002_ERAD3A_sec_Mns1p_complex: PAS_c121_0002_M9_ER demanosylation_s_ERAD3A_sec_Mns1p_complex | H2O + PAS_c121_0002_M9_misf_G1 => D-Mannose + PAS_c121_0002_M9_misf_G2 | endoplasmic reticulum | - | - | -
PAS_c121_0002_ERAD4A_sec_Mnl1p_Pdi1p_complex: PAS_c121_0002_M9_ERNG_FL_NG_Htm1p_Pdi1P complex ER demanosylation | H2O + PAS_c121_0002_M9_misf_G2 => D-Mannose + PAS_c121_0002_M9_misf_G3 | endoplasmic reticulum | - | - | -
PAS_c121_0002_ERAD5B: PAS c121 0002 M9 GPImisfoldII | PAS_c121_0002_M9_misf_G3 => PAS_c121_0002_M9_misf_G4 | endoplasmic reticulum | - | - | -
PAS_c121_0002_ERADM_sec_Ubc6p_Ubc7p_Hrd1p_Hrd3p_Der1p_complex: PAS c121 0002 M9 sec Ubc6p Ubc7p Hrd1p Hrd3p Der1p complex | PAS_c121_0002_M9_misf_G4 => PAS_c121_0002_M9_misf_G5 | endoplasmic reticulum | - | - | -
PAS_c121_0002_ERADM2_sec_Ubc6p_Ubc7p_Doa10p_complex: PAS c121 0002 M9 ERADM2 sec Ubc6p Ubc7p Doa10p complex | PAS_c121_0002_M9_misf_G4 => PAS_c121_0002_M9_misf_G5 | endoplasmic reticulum | - | - | -
PAS_c121_0002_cycle_accumulation: PAS c121 0002 M9 cycle accumulation | PAS_c121_0002_M9_misf => PAS_c121_0002_M9_misf2 | endoplasmic reticulum | - | - | -
PAS_c121_0002_cycle_accumulation_sec_acc_Kar2p_complex: PAS c121 0002 M9 cycle accumulation sec acc kar2p complex | 120 ATP + 120 H2O + PAS_c121_0002_M9_misf2 => 120 ADP + 120 Phosphate + 120 H+ + PAS_c121_0002_M9_misfolding_acc | endoplasmic reticulum | - | - | -
PAS_chr1-1_0009_ERNG_NG_sec_OSTC_complex: PAS_chr1-1_0009_ERNG_NG_OSTC_complex ER N-glycosylation | 2 (Glc)3(GlcNAc)2(Man)9(PP-Dol)1 + PAS_chr1-1_0009 => 2 Dolichyl phosphate + PAS_chr1-1_0009_G3M9 | endoplasmic reticulum | - | - | -
PAS_chr1-1_0009_ERNG_FLI_NG_sec_Cwh41p_complex: PAS_chr1-1_0009_ERNG_FLI_NG_Cwh41p_complex ER Glycan trimming I | 2 H2O + PAS_chr1-1_0009_G3M9 => 2 D-Glucose + PAS_chr1-1_0009_G2M9 | endoplasmic reticulum | - | - | -
PAS_chr1-1_0009_ERNG_FLII_NG_sec_Rot2p_complex: PAS_chr1-1_0009_ERNG_FLII_NG_Rot2p_complex ER Glycan trimming II | 2 H2O + PAS_chr1-1_0009_G2M9 => 2 D-Glucose + PAS_chr1-1_0009_G1M9 | endoplasmic reticulum | - | - | -
PAS_chr1-1_0009_ERNG_FLIII_NG_sec_Rot2p_complex: PAS_chr1-1_0009_ERNG_FLIII_NG_Rot2p_complex ER Glycan trimming III | 2 H2O + PAS_chr1-1_0009_G1M9 => 2 D-Glucose + PAS_chr1-1_0009_M9 | endoplasmic reticulum | - | - | -
PAS_chr1-1_0009_ERNG_FLIV_NG_sec_Mns1p_complex: PAS_chr1-1_0009_ERNG_FLIV_NG_Mns1p_complex ER demanosylation I | 2 H2O + PAS_chr1-1_0009_M9 => 2 D-Mannose + PAS_chr1-1_0009_M8 | endoplasmic reticulum | - | - | -
PAS_chr1-1_0009_COPII_TransM_ERGL1B_sec_Sec12p_Sar1p_Sec23p_Sec24p_Bet1p_Bos1p_complex: PAS_chr1-1_0009_M8_COPII_TransM_ERGL1B_sec_Sec12p_Sar1p_Sec23p_Sec24p_Bet1p_Bos1p_complex Pre budding complex forming for soluble proteins | H2O + GTP + PAS_chr1-1_0009_M8 => Phosphate + H+ + GDP + PAS_chr1-1_0009_M8_COP_coated | endoplasmic reticulum | - | - | -
PAS_chr1-1_0009_COPII_TransM_ERGL1B_sec_Sec12p_Sar1p_Shl23p_Lst1p_Bet1p_Bos1p_complex: PAS_chr1-1_0009_M8_COPII_TransM_ERGL1B_sec_Sec12p_Sar1p_Shl23p_Lst1p_Bet1p_Bos1p_complex Pre budding complex forming for soluble proteins | H2O + GTP + PAS_chr1-1_0009_M8 => Phosphate + H+ + GDP + PAS_chr1-1_0009_M8_COP_coated | endoplasmic reticulum | - | - | -
PAS_chr1-1_0009_misfold_ERAD_sec_Kar2p_complex: PAS chr1-1 0009 M9 ERAD misfold sec Kar2p complex | 37 ATP + 37 H2O + PAS_chr1-1_0009_M9 => 37 ADP + 37 Phosphate + 37 H+ + PAS_chr1-1_0009_M9_misf | endoplasmic reticulum | - | - | -
PAS_chr1-1_0009_ERAD2B: PAS chr1-1 0009 M9 ERAD2B | PAS_chr1-1_0009_M9_misf => PAS_chr1-1_0009_M9_misf_G1 | endoplasmic reticulum | - | - | -
PAS_chr1-1_0009_ERAD3A_sec_Mns1p_complex: PAS_chr1-1_0009_M9_ER demanosylation_s_ERAD3A_sec_Mns1p_complex | 2 H2O + PAS_chr1-1_0009_M9_misf_G1 => 2 D-Mannose + PAS_chr1-1_0009_M9_misf_G2 | endoplasmic reticulum | - | - | -
PAS_chr1-1_0009_ERAD4A_sec_Mnl1p_Pdi1p_complex: PAS_chr1-1_0009_M9_ERNG_FL_NG_Htm1p_Pdi1P complex ER demanosylation | 2 H2O + PAS_chr1-1_0009_M9_misf_G2 => 2 D-Mannose + PAS_chr1-1_0009_M9_misf_G3 | endoplasmic reticulum | - | - | -
PAS_chr1-1_0009_ERAD5B: PAS chr1-1 0009 M9 GPImisfoldII | PAS_chr1-1_0009_M9_misf_G3 => PAS_chr1-1_0009_M9_misf_G4 | endoplasmic reticulum | - | - | -
PAS_chr1-1_0009_ERADM_sec_Ubc6p_Ubc7p_Hrd1p_Hrd3p_Der1p_complex: PAS chr1-1 0009 M9 sec Ubc6p Ubc7p Hrd1p Hrd3p Der1p complex | PAS_chr1-1_0009_M9_misf_G4 => PAS_chr1-1_0009_M9_misf_G5 | endoplasmic reticulum | - | - | -
PAS_chr1-1_0009_ERADM2_sec_Ubc6p_Ubc7p_Doa10p_complex: PAS chr1-1 0009 M9 ERADM2 sec Ubc6p Ubc7p Doa10p complex | PAS_chr1-1_0009_M9_misf_G4 => PAS_chr1-1_0009_M9_misf_G5 | endoplasmic reticulum | - | - | -